One subsystem of Achromobacter xylosoxidans GCA_000165835.1 (cristalzucsd/Achromobacter_xylosoxidans), a genome-scale metabolic model of Achromobacter xylosoxidans: 140 reactions and 121 genes.
The model file names no subsystems; reactions are grouped by the subsystem or pathway that their identifiers have in BiGG, VMH, KEGG or MetaCyc, so a group may be only a fragment of its pathway.

reaction | equation | compartment | EC | gene rule | PMID
Phosphopentomutase | Alpha-D-Ribose 1-phosphate <-> Alpha-D-Ribose 5-phosphate | cytoplasm | 5.4.2.7, 5.4.2.2 | G_ADP17795__46__1 [ADP17795.1] or G_ADP18906__46__1 [ADP18906.1] | -
Arabinose-5-phosphate isomerase | D-Ribulose 5-phosphate <-> D-Arabinose 5-phosphate | cytoplasm | 5.3.1.13 | G_ADP19430__46__1 [ADP19430.1] | -
Aldehyde dehydrogenase (acetaldehyde, NADP) | NADP+ + H2O + Acetaldehyde -> Acetate + 2 H+ + NADPH | cytoplasm | 1.2.1.4, 1.2.1.-, 1.2.1.5 | G_ADP18839__46__1 [ADP18839.1] or G_ADP19771__46__1 [ADP19771.1] | -
L-rhamnose isomerase | L-Rhamnose <-> L-Rhamnulose | cytoplasm | 5.3.1.14 | - | -
Rhamnulokinase | ATP + L-Rhamnulose -> H+ + ADP + L-Rhamnulose 1-phosphate | cytoplasm | 2.7.1.5 | - | -
Rhamnulose-1-phosphate aldolase | L-Rhamnulose 1-phosphate <-> Dihydroxyacetone phosphate + L-Lactaldehyde | cytoplasm | 4.1.2.19 | G_ADP18046__46__1 [ADP18046.1] | -
Tagatose-bisphosphate aldolase | D-Tagatose 1,6-biphosphate <-> Dihydroxyacetone phosphate + Glyceraldehyde 3-phosphate | cytoplasm | 4.1.2.40 | G_ADP18372__46__1 [ADP18372.1] | -
Glycerol-3-phosphate dehydrogenase (NADP) | Glycerol 3-phosphate + NADP+ <-> Dihydroxyacetone phosphate + H+ + NADPH | cytoplasm | 1.1.1.94 | G_ADP19367__46__1 [ADP19367.1] | -
Alkaline phosphatase | Dihydroxyacetone phosphate + H2O -> Phosphate + Dihydroxyacetone | cytoplasm | 3.1.3.2, 3.1.3.1 | G_ADP15992__46__1 [ADP15992.1] | -
Dihydroxyacetone phosphotransferase | Phosphoenolpyruvate + Dihydroxyacetone -> Dihydroxyacetone phosphate + Pyruvate | cytoplasm | 2.7.1.121 | G_ADP15589__46__1 [ADP15589.1] | -
L-fuculose 1-phosphate aldolase | L-Fuculose 1-phosphate <-> Dihydroxyacetone phosphate + L-Lactaldehyde | cytoplasm | 4.1.2.17 | G_ADP19291__46__1 [ADP19291.1] | -
Lacaldehyde reductase (S-propane-1,2-diol forming) | H+ + L-Lactaldehyde + NADH <-> NAD+ + (S)-Propane-1,2-diol | cytoplasm | 1.1.1.77 | G_ADP19771__46__1 [ADP19771.1] | -
Lactaldehyde dehydrogenase | NAD+ + L-Lactaldehyde + H2O -> 2 H+ + L-Lactate + NADH | cytoplasm | 1.2.1.22 | G_ADP18041__46__1 [ADP18041.1] or G_ADP13694__46__1 [ADP13694.1] or G_ADP13694__46__1 [ADP13694.1] or G_ADP13694__46__1 [ADP13694.1] or G_ADP15104__46__1 [ADP15104.1] or G_ADP16410__46__1 [ADP16410.1] or G_ADP19772__46__1 [ADP19772.1] | -
2-keto-3-deoxy-L-rhamnonate aldolase | 2-dehydro-3-deoxy-L-rhamnonate <-> L-Lactaldehyde + Pyruvate | cytoplasm | - | G_ADP17495__46__1 [ADP17495.1] | -
Lacaldehyde reductase (S-propane-1,2-diol forming) | H+ + L-Lactaldehyde + NADPH -> NADP+ + (S)-Propane-1,2-diol | cytoplasm | - | G_ADP18325__46__1 [ADP18325.1] or G_ADP16618__46__1 [ADP16618.1] | -
Methylisocitrate lyase | Methylisocitrate <-> Succinate + Pyruvate | cytoplasm | 4.1.3.30 | G_ADP14964__46__1 [ADP14964.1] or G_ADP14964__46__1 [ADP14964.1] | -
2-dehydro-3-deoxy-D-arabinonate Aldolase | 2-dehydro-3-deoxy-D-arabinonate <-> Pyruvate + Glycolaldehyde | cytoplasm | - | G_ADP17911__46__1 [ADP17911.1] | -
2-dehydro-3-deoxy-6-phosphogalactonate aldolase | 2-Dehydro-3-deoxy-D-galactonate 6-phosphate <-> Glyceraldehyde 3-phosphate + Pyruvate | cytoplasm | 4.1.2.21, 4.1.2.55 | G_ADP19124__46__1 [ADP19124.1] | -
Propanoyl-CoA: succinate CoA-transferase | Propanoyl-CoA + Succinate -> Propionate (n-C3:0) + Succinyl-CoA | cytoplasm | 2.8.3.1 | G_ADP18146__46__1 [ADP18146.1] | -
Acetate-CoA ligase (ADP-forming) | ATP + Propionate (n-C3:0) + CoA -> ADP + Phosphate + Propanoyl-CoA | cytoplasm | 6.2.1.13 | G_ADP14918__46__1 [ADP14918.1] or G_ADP14915__46__1 [ADP14915.1] | -
Phosphate acetyltransferase | Phosphate + Propanoyl-CoA -> Propanoyl phosphate + CoA | cytoplasm | 2.3.1.8, 2.3.1.222 | G_ADP16200__46__1 [ADP16200.1] or G_ADP18417__46__1 [ADP18417.1] | -
Propionate kinase | Propanoyl phosphate + ADP <-> ATP + Propionate (n-C3:0) | cytoplasm | 2.7.2.15 | G_ADP18418__46__1 [ADP18418.1] | -
Propanoyl-CoA:NADP+ 2-oxidoreductase | Propanoyl-CoA + NADP+ <-> H+ + NADPH + Propenoyl-CoA | cytoplasm | 1.3.1.-, 1.3.1.84 | G_ADP18325__46__1 [ADP18325.1] | -
2-methylcitrate synthase | Propanoyl-CoA + H2O + Oxaloacetate -> H+ + 2-Methylcitrate + CoA | cytoplasm | 2.3.3.5 | G_ADP14963__46__1 [ADP14963.1] | -
2-methylcitrate dehydratase | 2-Methylcitrate -> Cis-2-Methylaconitate + H2O | cytoplasm | 4.2.1.79 | G_ADP14962__46__1 [ADP14962.1] | -
2-methylisocitrate dehydratase | Cis-2-Methylaconitate + H2O <-> Methylisocitrate | cytoplasm | 4.2.1.99 | G_ADP14962__46__1 [ADP14962.1] or G_ADP19032__46__1 [ADP19032.1] or G_ADP19032__46__1 [ADP19032.1] | -
5-dehydro-4-deoxyglucarate aldolase | 5-Dehydro-4-deoxy-D-glucarate -> 2-Hydroxy-3-oxopropanoate + Pyruvate | cytoplasm | 4.1.2.20 | G_ADP17476__46__1 [ADP17476.1] | -
Tartronate semialdehyde reductase | H+ + 2-Hydroxy-3-oxopropanoate + NADH <-> NAD+ + (R)-Glycerate | cytoplasm | 1.1.1.60 | G_ADP14113__46__1 [ADP14113.1] | -
Hydroxypyruvate isomerase | Hydroxypyruvate <-> 2-Hydroxy-3-oxopropanoate | cytoplasm | 5.3.1.22 | G_ADP19275__46__1 [ADP19275.1] or G_ADP19275__46__1 [ADP19275.1] | -
D-mannonate hydrolyase | D-Mannonate -> 2-Dehydro-3-deoxy-D-gluconate + H2O | cytoplasm | 4.2.1.8 | G_ADP18846__46__1 [ADP18846.1] | -
2-dehydro-3-deoxygluconokinase | 2-Dehydro-3-deoxy-D-gluconate + ATP -> H+ + ADP + 2-Dehydro-3-deoxy-D-gluconate 6-phosphate | cytoplasm | 2.7.1.45, 2.7.1.178 | G_ADP14294__46__1 [ADP14294.1] | -
Phosphomannomutase | D-Mannose 1-phosphate <-> D-Mannose 6-phosphate | cytoplasm | 5.4.2.8 | G_ADP17795__46__1 [ADP17795.1] or G_ADP18906__46__1 [ADP18906.1] | -
Mannose-6-phosphate isomerase | D-Mannose 6-phosphate <-> D-Fructose 6-phosphate | cytoplasm | 5.3.1.8 | G_ADP17800__46__1 [ADP17800.1] | -
Sorbitol-6-phosphate dehydrogenase | NAD+ + D-Sorbitol 6-phosphate <-> H+ + D-Fructose 6-phosphate + NADH | cytoplasm | 1.1.1.140 | G_ADP18171__46__1 [ADP18171.1] | -
Allulose 6-phosphate epimerase | Allulose 6-phosphate <-> D-Fructose 6-phosphate | cytoplasm | 5.1.3.- | G_ADP13701__46__1 [ADP13701.1] | -
UDPglucose 4-epimerase | UDPglucose <-> UDPgalactose | cytoplasm | 5.1.3.2 | G_ADP17793__46__1 [ADP17793.1] | -
2,3-dihydroxyphenylpropionate dehydrogenase | NAD+ + Cis-3-(3-carboxyethyl)-3,5-cyclohexadiene-1,2-diol -> H+ + 3-(2,3-Dihydroxyphenyl)propanoate + NADH | cytoplasm | 1.3.1.87 | G_ADP19227__46__1 [ADP19227.1] | -
2,3-dihydroxycinnamate dehydrogenase | NAD+ + Cis-3-(3-carboxyethenyl)-3,5-cyclohexadiene-1,2-diol -> H+ + 2,3-dihydroxicinnamic acid + NADH | cytoplasm | 1.3.1.87 | G_ADP19227__46__1 [ADP19227.1] | -
Alcohol dehydrogenase (glycerol) | D-Glyceraldehyde + H+ + NADH <-> NAD+ + Glycerol | cytoplasm | 1.1.1.72, 1.1.1.21 | G_ADP18325__46__1 [ADP18325.1] | -
Glycerol kinase | ATP + Glycerol -> H+ + Glycerol 3-phosphate + ADP | cytoplasm | 2.7.1.30 | G_ADP13902__46__1 [ADP13902.1] | -
Glycerol dehydrogenase | NAD+ + Glycerol -> H+ + Dihydroxyacetone + NADH | cytoplasm | 1.1.1.6 | G_ADP18168__46__1 [ADP18168.1] | -
Phosphoglycolate phosphatase | 2-Phosphoglycolate + H2O -> Glycolate + Phosphate | cytoplasm | 3.1.3.18 | G_ADP13700__46__1 [ADP13700.1] | -
Glycolate oxidase | Glycolate + 2-Demethylmenaquinone 8 -> Glyoxylate + 2-Demethylmenaquinol 8 | cytoplasm | - | G_ADP15246__46__1 [ADP15246.1] and G_ADP15244__46__1 [ADP15244.1] and G_ADP15245__46__1 [ADP15245.1] | -
Glycolate oxidase | Glycolate + Ubiquinone-8 -> Glyoxylate + Ubiquinol-8 | cytoplasm | - | G_ADP15246__46__1 [ADP15246.1] and G_ADP15244__46__1 [ADP15244.1] and G_ADP15245__46__1 [ADP15245.1] | -
Adenosine hydrolase | Adenosine + H2O -> D-Ribose + Adenine | cytoplasm | 3.2.2.8, 3.2.2.7, 3.2.2.1 | G_ADP19228__46__1 [ADP19228.1] | -
Ribokinase | D-Ribose + ATP -> Alpha-D-Ribose 5-phosphate + H+ + ADP | cytoplasm | 2.7.1.15 | G_ADP14250__46__1 [ADP14250.1] | -
Phosphoglucomutase | D-Glucose 1-phosphate <-> D-Glucose 6-phosphate | cytoplasm | 5.4.2.2, 5.4.2.8, 5.4.2.5 | G_ADP17795__46__1 [ADP17795.1] or G_ADP18906__46__1 [ADP18906.1] | -
Fructose-1-phosphate kinase | D-Fructose 1-phosphate + ATP -> H+ + ADP + D-Fructose 1,6-bisphosphate | cytoplasm | 2.7.1.56 | - | -
Trehalose-phosphatase | H2O + Alpha,alpha'-Trehalose 6-phosphate -> Phosphate + Trehalose | cytoplasm | 3.1.3.12 | G_ADP18418__46__1 [ADP18418.1] | -
2,5-diketo-D-gluconate reductase | H+ + 2,5-diketo-D-gluconate + NADPH -> 2-Dehydro-L-gulonate + NADP+ | cytoplasm | - | G_ADP15645__46__1 [ADP15645.1] | -
L-arabinose isomerase | L-Arabinose <-> L-Ribulose | cytoplasm | 5.3.1.4, 5.3.1.5 | - | -
L-ribulokinase (L-ribulose) | ATP + L-Ribulose -> H+ + ADP + L-Ribulose 5-phosphate | cytoplasm | 2.7.1.16 | - | -
L-ribulose-phosphate 4-epimerase | L-Ribulose 5-phosphate <-> D-Xylulose 5-phosphate | cytoplasm | 5.1.3.4 | G_ADP15820__46__1 [ADP15820.1] | -
L-ascorbate 6-phosphate lactonase | L-ascorbate-6-phosphate + H2O -> 3-keto-L-gulonate-6-phosphate + H+ | cytoplasm | 3.1.1.- | - | -
3-keto-L-gulonate 6-phosphate decarboxylase | 3-keto-L-gulonate-6-phosphate + H+ -> L-Xylulose 5-phosphate + CO2 | cytoplasm | 4.1.1.85 | - | -
L-xylulose 5-phosphate 3-epimerase | L-Xylulose 5-phosphate -> L-Ribulose 5-phosphate | cytoplasm | 5.-.-.-, 5.1.3.22 | - | -
2-hydroxy-6-ketonona-2,4-dienedioic acid hydrolase | H2O + 2-Hydroxy-6-oxonona-2,4-diene-1,9-dioate -> H+ + Succinate + 2-Oxopent-4-enoate | cytoplasm | 3.7.1.14 | G_ADP19251__46__1 [ADP19251.1] | -
2-oxopent-4-enoate hydratase | H2O + 2-Oxopent-4-enoate -> 4-Hydroxy-2-oxopentanoate | cytoplasm | 4.2.1.80 | G_ADP17494__46__1 [ADP17494.1] | -
2-O-alpha-mannosyl-6-phosphate-D-glycerate hydrolase | 2(alpha-D-Mannosyl-6-phosphate)-D-glycerate + H2O -> (R)-Glycerate + D-Mannose 6-phosphate | cytoplasm | 3.2.1.170 | G_ADP18864__46__1 [ADP18864.1] | -
N-acetylmannosamine 6-phosphate epimerase | N-Acetyl-D-mannosamine 6-phosphate <-> N-Acetyl-D-glucosamine 6-phosphate | cytoplasm | 5.1.3.9 | G_ADP13760__46__1 [ADP13760.1] | -
N-acetylglucosamine-6-phosphate deacetylase | N-Acetyl-D-glucosamine 6-phosphate + H2O -> Acetate + D-Glucosamine 6-phosphate | cytoplasm | 3.5.1.25 | - | -
Glucosamine-6-phosphate deaminase | H2O + D-Glucosamine 6-phosphate -> Ammonium + D-Fructose 6-phosphate | cytoplasm | 3.5.99.6 | - | -
Taurine dioxygenase | 2-Oxoglutarate + O2 + Taurine -> H+ + Sulfite + Aminoacetaldehyde + Succinate + CO2 | cytoplasm | 1.14.11.17 | G_ADP19813__46__1 [ADP19813.1] | -
Maltodextrin glucosidase (maltotriose) | H2O + Maltotriose -> Maltose + D-Glucose | cytoplasm | 3.2.1.20 | G_ADP14166__46__1 [ADP14166.1] | -
Xylose isomerase | D-Glucose <-> D-Fructose | cytoplasm | 5.3.1.5 | - | -
Hexokinase (D-fructose:ATP) | D-Fructose + ATP -> H+ + ADP + D-Fructose 6-phosphate | cytoplasm | 2.7.1.1, 2.7.1.4 | - | -
N-Acetylneuraminate lyase | N-Acetylneuraminate -> N-Acetyl-D-mannosamine + Pyruvate | cytoplasm | 4.1.3.3 | G_ADP17911__46__1 [ADP17911.1] | -
Malate decarboxylating oxidoreductase (decarboxylating) | NAD+ + D-Malate -> Pyruvate + NADH + CO2 | cytoplasm | 1.1.1.83 | G_ADP15436__46__1 [ADP15436.1] | -
UDPgalactose pyrophosphohydrolase | H2O + UDPgalactose -> Alpha-D-Galactose 1-phosphate + 2 H+ + UMP | periplasm | 3.6.1.45 | G_ADP13639__46__1 [ADP13639.1] | -
UDP-N-acetyl-D-glucosamine pyrophosphohydrolase (periplasm) | H2O + UDP-N-acetyl-D-glucosamine -> 2 H+ + N-Acetyl-D-glucosamine 1-phosphate + UMP | periplasm | 3.6.1.45 | G_ADP13639__46__1 [ADP13639.1] | -
UDP-N-acetyl-D-galactosamine pyrophosphohydrolase (periplasm) | H2O + UDP-N-acetyl-D-galactosamine -> 2 H+ + N-Acetyl-D-galactosamine 1-phosphate + UMP | periplasm | 3.6.1.45 | G_ADP13639__46__1 [ADP13639.1] | -
UDP-D-glucuronate pyrophosphohydrolase (periplasm) | H2O + UDP-D-glucuronate -> 2 H+ + D-Glucuronate 1-phosphate + UMP | periplasm | - | G_ADP13639__46__1 [ADP13639.1] | -
Ribose 1-phosphokinase | Alpha-D-Ribose 1-phosphate + ATP -> H+ + D-Ribose 1,5-bisphosphate + ADP | cytoplasm | - | - | -
3-keto-L-gulonate kinase | ATP + 3-Dehydro-L-gulonate -> 3-keto-L-gulonate-6-phosphate + H+ + ADP | cytoplasm | 2.7.1.53 | G_ADP13902__46__1 [ADP13902.1] | -
Allose kinase | D-Allose + ATP -> H+ + ADP + D-Allose 6-phosphate | cytoplasm | 2.7.1.55 | G_ADP14192__46__1 [ADP14192.1] | -
Allose 6-phosphate isomerase | D-Allose 6-phosphate <-> Allulose 6-phosphate | cytoplasm | 5.3.1.6 | G_ADP15330__46__1 [ADP15330.1] | -
Methylmalonyl-CoA decarboxylase | H+ + (S)-Methylmalonyl-CoA -> Propanoyl-CoA + CO2 | cytoplasm | 4.1.1.9, 4.1.1.41 | G_ADP17725__46__1 [ADP17725.1] | -
Glycerol 2-phosphate phosphatase (periplasmic) | H2O + Glycerol 2-phosphate -> Glycerol + Phosphate | periplasm | 3.1.3.19 | G_ADP15154__46__1 [ADP15154.1] | -
Aldehyde dehydrogenase (propanal, NADP) | NADP+ + H2O + Propanal -> 2 H+ + Propionate (n-C3:0) + NADPH | cytoplasm | - | G_ADP18839__46__1 [ADP18839.1] or G_ADP13694__46__1 [ADP13694.1] or G_ADP13694__46__1 [ADP13694.1] or G_ADP13694__46__1 [ADP13694.1] or G_ADP15104__46__1 [ADP15104.1] or G_ADP16410__46__1 [ADP16410.1] or G_ADP15931__46__1 [ADP15931.1] or G_ADP19772__46__1 [ADP19772.1] | -
Maltodextrin glucosidase (maltoheptaose) | H2O + Maltoheptaose -> D-Glucose + Maltohexaose | cytoplasm | 3.2.1.20 | G_ADP14166__46__1 [ADP14166.1] | -
Maltodextrin glucosidase (maltohexaose) | Maltohexaose + H2O -> D-Glucose + Maltopentaose | cytoplasm | 3.2.1.20 | G_ADP14166__46__1 [ADP14166.1] | -
Maltodextrin glucosidase (maltopentaose) | Maltopentaose + H2O -> D-Glucose + Maltotetraose | cytoplasm | 3.2.1.20, 3.2.1.74 | G_ADP14166__46__1 [ADP14166.1] | -
2-Oxobutanoate formate lyase | 2-Oxobutanoate + CoA -> Propanoyl-CoA + Formate | cytoplasm | 2.3.1.54 | - | -
Formyl-CoA Transferase | Oxalate + Formyl-CoA(4-) <-> Oxalyl-CoA + Formate | cytoplasm | 2.8.3.16 | G_ADP13763__46__1 [ADP13763.1] | -
Oxalyl-CoA decarboxylase | H+ + Oxalyl-CoA -> Formyl-CoA(4-) + CO2 | cytoplasm | 4.1.1.8 | G_ADP14153__46__1 [ADP14153.1] | -
6-phospho-beta-glucosidase | 6-Phospho-beta-D-glucosyl-(1,4)-D-glucose + H2O -> D-Glucose + D-Glucose 6-phosphate | cytoplasm | - | - | -
D(-)-tartrate dehydratase | D-tartrate -> H2O + Oxaloacetate | cytoplasm | 4.2.1.81 | G_ADP14232__46__1 [ADP14232.1] | -
L-galactonate oxidoreductase | NAD+ + L-Galactonate -> H+ + D-Tagaturonate + NADH | cytoplasm | 1.1.1. | G_ADP18325__46__1 [ADP18325.1] or G_ADP16618__46__1 [ADP16618.1] | -
L-xylulokinase | ATP + L-Xylulose -> H+ + L-Xylulose 5-phosphate + ADP | cytoplasm | 2.7.1.53 | G_ADP13902__46__1 [ADP13902.1] | -
3,5-cyclic-nucleotide phosphodiesterase | Cyclic diguanosine monophosphate + H2O -> H+ + 5-Phosphoguanylyl(3->5)guanosine | cytoplasm | - | G_ADP15809__46__1 [ADP15809.1] or G_ADP13941__46__1 [ADP13941.1] | -
Aldehyde dehydrogenase (phenylacetaldehyde, NAD) | NAD+ + Phenylacetaldehyde + H2O <-> 2 H+ + Phenylacetic acid + NADH | cytoplasm | 1.2.1.5, 1.2.1.39 | G_ADP15445__46__1 [ADP15445.1] | -
Phenylacetate-CoA ligase | Phenylacetic acid + ATP + CoA -> Phenylacetyl-CoA + Diphosphate + AMP | cytoplasm | 6.2.1.30 | G_ADP15107__46__1 [ADP15107.1] | -
Phenylacetyl-CoA thioesterase | Phenylacetyl-CoA + H2O -> H+ + Phenylacetic acid + CoA | cytoplasm | - | G_ADP15106__46__1 [ADP15106.1] | -
Ring 1,2-phenylacetyl-CoA epoxidase (NADPH) | H+ + Phenylacetyl-CoA + O2 + NADPH -> NADP+ + H2O + Ring 1,2-epoxyphenylacetyl-CoA | cytoplasm | - | G_ADP15099__46__1 [ADP15099.1] | -
Ring 1,2-epoxyphenylacetyl-CoA isomerase (oxepin-CoA forming) | Ring 1,2-epoxyphenylacetyl-CoA <-> 2-oxepin-2(3H)-ylideneacetyl-CoA | cytoplasm | - | G_ADP15105__46__1 [ADP15105.1] | -
Oxepin-CoA hydrolase/ 3-oxo-5,6-dehydrosuberyl-CoA semialdehyde dehydrogenase (NADP+) | NADP+ + 2 H2O + 2-oxepin-2(3H)-ylideneacetyl-CoA -> 2 H+ + 3-oxo-5,6-dehydrosuberyl-CoA + NADPH | cytoplasm | - | G_ADP17789__46__1 [ADP17789.1] | -
3-oxo-5,6-dehydrosuberyl-CoA thiolase | 3-oxo-5,6-dehydrosuberyl-CoA + CoA -> Acetyl-CoA + 2,3-dehydroadipyl-CoA | cytoplasm | 2.3.1.223 | G_ADP15105__46__1 [ADP15105.1] and G_ADP17455__46__1 [ADP17455.1] | -
2,3-dehydroadipyl-CoA hydratase | H2O + 2,3-dehydroadipyl-CoA <-> (3S)-3-Hydroxyadipyl-CoA | cytoplasm | 4.2.1.17 | G_ADP13758__46__1 [ADP13758.1] or G_ADP13759__46__1 [ADP13759.1] or G_ADP13944__46__1 [ADP13944.1] or G_ADP14231__46__1 [ADP14231.1] or G_ADP14245__46__1 [ADP14245.1] or G_ADP16970__46__1 [ADP16970.1] or G_ADP17817__46__1 [ADP17817.1] | -
3-hydroxyadipyl-CoA dehydrogenase (NAD+) | NAD+ + (3S)-3-Hydroxyadipyl-CoA <-> H+ + 3-Oxoadipyl-CoA + NADH | cytoplasm | 1.1.1.35, 1.1.1.157 | G_ADP19243__46__1 [ADP19243.1] or G_ADP13764__46__1 [ADP13764.1] or G_ADP15780__46__1 [ADP15780.1] or G_ADP17819__46__1 [ADP17819.1] or G_ADP18140__46__1 [ADP18140.1] | -
Acetyl-CoA:acetoacetyl-CoA transferase | Acetyl-CoA + Acetoacetate -> Acetate + Acetoacetyl-CoA | cytoplasm | 2.8.3.9, 2.8.3.8 | G_ADP14933__46__1 [ADP14933.1] and G_ADP14934__46__1 [ADP14934.1] | -
Acetyl-CoA:butyrate-CoA transferase | Acetyl-CoA + Butyrate (n-C4:0) -> Acetate + Butanoyl-CoA | cytoplasm | 2.8.3.8 | G_ADP14933__46__1 [ADP14933.1] and G_ADP14934__46__1 [ADP14934.1] | -
Acetyl-CoA:hexanoate-CoA transferase | Acetyl-CoA + Hexanoate (n-C6:0) -> Acetate + Hexanoyl-CoA (n-C6:0CoA) | cytoplasm | 2.8.3.8 | G_ADP14933__46__1 [ADP14933.1] and G_ADP14934__46__1 [ADP14934.1] | -
D-xylonate dehydratase | D-Xylonate <-> H2O + 2-dehydro-3-deoxy-D-arabinonate | cytoplasm | - | G_ADP14121__46__1 [ADP14121.1] | -
1-O-Methyl-Beta-D-glucuronidase | 1-O-methyl-Beta-D-glucuronate + H2O -> D-Glucuronate + Methanol | cytoplasm | - | - | -
Glucuronate isomerase (D-glucuronate) | D-Glucuronate <-> D-Fructuronate | cytoplasm | 5.3.1.12 | - | -
Myo-Inositol:oxygen oxidoreductase | O2 + Myo-Inositol <-> H+ + D-Glucuronate + H2O | cytoplasm | 1.13.99.1 | - | -
Glycerol-2-phosphate phosphatase | Glycerol 2-phosphate + H2O -> Phosphate + Glycerol | cytoplasm | 3.1.3.19 | G_ADP17871__46__1 [ADP17871.1] | -
7-?-hydroxysteroid dehydrogenase | NAD+ + Cholate c -> H+ + 3?,12?-dihydroxy-7-oxo-5?-cholan-24-oate + NADH | cytoplasm | - | G_ADP19227__46__1 [ADP19227.1] | -
Phenylhydantoinase | Phenylhydantoin + H2O -> Phenylureidoacetic acid | cytoplasm | - | G_ADP15832__46__1 [ADP15832.1] | -
Hydroxyphenylacetyl-CoA thioesterase | 3,4-dihydroxyphenylacetyl-CoA + H2O -> H+ + 3-4-Dihydroxyphenylacetate + CoA | cytoplasm | - | G_ADP15106__46__1 [ADP15106.1] | -
Chito-oligosaccharide mono-deacetylase | Diacetylchitobiose-6-phosphate + H2O -> Acetate + N-monoacetylchitobiose 6'-phosphate | cytoplasm | - | G_ADP14980__46__1 [ADP14980.1] | -
NADPH-dependent curcumin reductase | H+ + Curcumin + NADPH -> NADP+ + Dihydrocurcumin | cytoplasm | - | G_ADP16810__46__1 [ADP16810.1] | -
NADPH-dependent dihydrocurcumin reductase | H+ + NADPH + Dihydrocurcumin -> NADP+ + Tetrahydrocurcumin | cytoplasm | - | G_ADP16810__46__1 [ADP16810.1] | -
3-sulfolactaldehyde reductase | Sulpholactaldehyde + H+ + NADH -> NAD+ + 2,3-Dihydroxypropane-1-sulfonate | cytoplasm | - | G_ADP16152__46__1 [ADP16152.1] | -
L-rhamnonate dehydratase | L-rhamnonate <-> 2-dehydro-3-deoxy-L-rhamnonate + H2O | cytoplasm | - | G_ADP17671__46__1 [ADP17671.1] | -
3-Hydroxypropanal Dehydrogenase | NAD+ + 3-Hydroxypropanal + H2O -> 2 H+ + NADH + 3-Hydroxypropanoate | cytoplasm | - | G_ADP16410__46__1 [ADP16410.1] | -
3-Methylbutanoyl-CoA:(acceptor) 2,3-oxidoreductase | FAD + Isovaleryl-CoA -> FADH2 + 3-Methylbut-2-enoyl-CoA | cytoplasm | 1.3.8.4, 1.3.8.7, 1.3.99.10 | G_ADP13477__46__1 [ADP13477.1] | -
2-hydroxy-6-ketononotrienedioate hydrolase | H2O + 2-hydroxy-6-ketononatrienedioate -> H+ + Fumarate + 2-Oxopent-4-enoate | cytoplasm | 3.7.1.14 | - | -
2-hydroxyethyldisulfide reductase | 2 Reduced glutathione + 2-hydroxyethyldisulfide -> 2 Mercaptoethanol + Oxidized glutathione | cytoplasm | - | G_ADP16183__46__1 [ADP16183.1] | -
?-D-ribose 1-methylphosphonate 5-triphosphate synthase | Methylphosphonic acid + ATP -> ?-D-ribose-1-methylphosphonate-5-triphosphate + Adenine | cytoplasm | - | G_ADP18382__46__1 [ADP18382.1] | -
RPnTP hydrolase | ?-D-ribose-1-methylphosphonate-5-triphosphate + H2O -> H+ + ?-D-ribose-1-methylphosphonate 5-phosphate + Diphosphate | cytoplasm | - | G_ADP18378__46__1 [ADP18378.1] | -
Carbon-phosphorous lyase | ?-D-ribose-1-methylphosphonate 5-phosphate -> 5-phospho-?-D-ribose 1,2-cyclic phosphate + Methane | cytoplasm | - | G_ADP18381__46__1 [ADP18381.1] | -
3-phosphohydroxypyruvate phosphatase | H2O + 3-Phosphohydroxypyruvate -> Phosphate + Hydroxypyruvate | cytoplasm | - | G_ADP15089__46__1 [ADP15089.1] | -
Hydroxypyruvate reductase (NADPH) | H+ + Hydroxypyruvate + NADPH -> NADP+ + (R)-Glycerate | cytoplasm | 1.1.1.79, 1.1.1.81 | G_ADP13706__46__1 [ADP13706.1] or G_ADP13829__46__1 [ADP13829.1] or G_ADP13849__46__1 [ADP13849.1] or G_ADP14110__46__1 [ADP14110.1] or G_ADP19997__46__1 [ADP19997.1] or G_ADP16571__46__1 [ADP16571.1] or G_ADP17484__46__1 [ADP17484.1] | -
Hydroxypyruvate reductase (NADH) | H+ + Hydroxypyruvate + NADH -> NAD+ + (R)-Glycerate | cytoplasm | 1.1.1.26, 1.1.1.29, 1.1.1.81 | G_ADP13706__46__1 [ADP13706.1] or G_ADP13829__46__1 [ADP13829.1] or G_ADP13849__46__1 [ADP13849.1] or G_ADP14110__46__1 [ADP14110.1] or G_ADP19997__46__1 [ADP19997.1] or G_ADP16571__46__1 [ADP16571.1] or G_ADP17484__46__1 [ADP17484.1] | -
2-hydroxycyclohepta-1,4,6-triene-1-carboxyl-CoA thioesterase | 2-hydroxycyclohepta-1,4,6-triene-1-carboxyl-CoA + H2O -> 2-hydroxycyclohepta-1,4,6-triene-1-carboxylate + CoA | cytoplasm | - | G_ADP14953__46__1 [ADP14953.1] | -
3-hydroxycinnamate hydroxylase | H+ + O2 + 3-hydroxycinnamic acid + NADH -> 2,3-dihydroxicinnamic acid + NAD+ + H2O | cytoplasm | 1.14.13.127 | G_ADP14210__46__1 [ADP14210.1] | -
3-(3-hydroxy-phenyl)propionate hydroxylase | H+ + O2 + 3-(3-hydroxy-phenyl)propionate + NADH -> 3-(2,3-Dihydroxyphenyl)propanoate + NAD+ + H2O | cytoplasm | 1.14.13.127 | G_ADP14210__46__1 [ADP14210.1] | -
1,3-propanediol dehydrogenase | H+ + 3-Hydroxypropanal + NADPH <-> 1,3-Propanediol + NADP+ | cytoplasm | - | G_ADP17679__46__1 [ADP17679.1] or G_ADP17679__46__1 [ADP17679.1] | -
Galactonate dehydratase | D-Galactonate -> H2O + 2-Dehydro-3-deoxy-D-galactonate | cytoplasm | 4.2.1.140, 4.2.1.6 | G_ADP19125__46__1 [ADP19125.1] | -
2-dehydro-3-deoxygalactonokinase | ATP + 2-Dehydro-3-deoxy-D-galactonate -> H+ + ADP + 2-Dehydro-3-deoxy-D-galactonate 6-phosphate | cytoplasm | 2.7.1.58, 2.7.1.178 | G_ADP19123__46__1 [ADP19123.1] | -
UDPglucose pyrophosphohydrolase | H2O + UDPglucose -> 2 H+ + D-Glucose 1-phosphate + UMP | periplasm | 3.6.1.8, 3.6.1.45, 3.6.1.9 | G_ADP16116__46__1 [ADP16116.1] | -
Gamma-glutamyl-gamma-aminobutyric acid hydrolase | Gamma-glutamyl-gamma aminobutyric acid + H2O -> L-Glutamate + 4-Aminobutanoate | cytoplasm | 3.5.1.94 | - | -
Gamma glutamyl putrescine synthase | ATP + L-Glutamate + Putrescine -> H+ + ADP + Phosphate + Gamma-glutamyl-putrescine | cytoplasm | 6.3.1.11 | G_ADP19773__46__1 [ADP19773.1] | -
Gamma glutamyl putrescine oxidase | O2 + Gamma-glutamyl-putrescine + H2O -> Ammonium + Hydrogen peroxide + Gamma-glutamyl-gamma-butyraldehyde | cytoplasm | - | G_ADP18036__46__1 [ADP18036.1] | -
Gamma-glutamyl-gamma aminobutyric acid dehydrogenase | NADP+ + H2O + Gamma-glutamyl-gamma-butyraldehyde <-> Gamma-glutamyl-gamma aminobutyric acid + 2 H+ + NADPH | cytoplasm | 1.2.1.- | G_ADP18041__46__1 [ADP18041.1] or G_ADP13694__46__1 [ADP13694.1] or G_ADP13694__46__1 [ADP13694.1] or G_ADP13694__46__1 [ADP13694.1] or G_ADP15104__46__1 [ADP15104.1] or G_ADP16410__46__1 [ADP16410.1] or G_ADP19772__46__1 [ADP19772.1] | -
Gluconokinase | ATP + D-Gluconate -> H+ + ADP + 6-Phospho-D-gluconate | cytoplasm | 2.7.1.12 | - | -
Phosphogluconate phosphatase | 6-Phospho-D-gluconate + H2O -> Phosphate + D-Gluconate | cytoplasm | - | G_ADP18621__46__1 [ADP18621.1] | -
5-keto-D-gluconate 5-reductase | NAD+ + D-Gluconate <-> H+ + 5-Dehydro-D-gluconate + NADH | cytoplasm | - | G_ADP13423__46__1 [ADP13423.1] or G_ADP14575__46__1 [ADP14575.1] | -
5-dehydro-D-gluconate reductase | H+ + 5-Dehydro-D-gluconate + NADPH -> D-Gluconate + NADP+ | cytoplasm | 1.1.1.69 | G_ADP13423__46__1 [ADP13423.1] | -

Genes: G_ADP17800__46__1, G_ADP14250__46__1, G_ADP13902__46__1, G_ADP17795__46__1, G_ADP18906__46__1, G_ADP19430__46__1, G_ADP18839__46__1, G_ADP19771__46__1, G_ADP15820__46__1, G_ADP17476__46__1, G_ADP18846__46__1, G_ADP14294__46__1, G_ADP17793__46__1, G_ADP19227__46__1, G_ADP18325__46__1, G_ADP18046__46__1, G_ADP18171__46__1, G_ADP14933__46__1, G_ADP14934__46__1, G_ADP18372__46__1, G_ADP13700__46__1, G_ADP15589__46__1, G_ADP19228__46__1, G_ADP13706__46__1, G_ADP13829__46__1, G_ADP13849__46__1, G_ADP14110__46__1, G_ADP19997__46__1, G_ADP16571__46__1, G_ADP17484__46__1, G_ADP18418__46__1, G_ADP14166__46__1, G_ADP15645__46__1, G_ADP19367__46__1, G_ADP14918__46__1, G_ADP14915__46__1, G_ADP17494__46__1, G_ADP18168__46__1, G_ADP14964__46__1, G_ADP19251__46__1, G_ADP16200__46__1, G_ADP18417__46__1, G_ADP18864__46__1, G_ADP13760__46__1, G_ADP19813__46__1, G_ADP17911__46__1, G_ADP18041__46__1, G_ADP13694__46__1, G_ADP15104__46__1, G_ADP16410__46__1, G_ADP19772__46__1, G_ADP15107__46__1, G_ADP15436__46__1, G_ADP14113__46__1, G_ADP15992__46__1, G_ADP13639__46__1, G_ADP15330__46__1, G_ADP14192__46__1, G_ADP13701__46__1, G_ADP17725__46__1, G_ADP14962__46__1, G_ADP15154__46__1, G_ADP15931__46__1, G_ADP18036__46__1, G_ADP19032__46__1, G_ADP14232__46__1, G_ADP14153__46__1, G_ADP16618__46__1, G_ADP15809__46__1, G_ADP13941__46__1, G_ADP15105__46__1, G_ADP17789__46__1, G_ADP13758__46__1, G_ADP13759__46__1, G_ADP13944__46__1, G_ADP14231__46__1, G_ADP14245__46__1, G_ADP16970__46__1, G_ADP17817__46__1, G_ADP15445__46__1, G_ADP14121__46__1, G_ADP18621__46__1, G_ADP17871__46__1, G_ADP15832__46__1, G_ADP15106__46__1, G_ADP14980__46__1, G_ADP13423__46__1, G_ADP16810__46__1, G_ADP17495__46__1, G_ADP14575__46__1, G_ADP16152__46__1, G_ADP18381__46__1, G_ADP17671__46__1, G_ADP18378__46__1, G_ADP15099__46__1, G_ADP17455__46__1, G_ADP19243__46__1, G_ADP13764__46__1, G_ADP15780__46__1, G_ADP17819__46__1, G_ADP18140__46__1, G_ADP13477__46__1, G_ADP13763__46__1, G_ADP14963__46__1, G_ADP16183__46__1, G_ADP15246__46__1, G_ADP15244__46__1, G_ADP15245__46__1, G_ADP18382__46__1, G_ADP15089__46__1, G_ADP14953__46__1, G_ADP19773__46__1, G_ADP19275__46__1, G_ADP14210__46__1, G_ADP19291__46__1, G_ADP17679__46__1, G_ADP19125__46__1, G_ADP16116__46__1, G_ADP19123__46__1, G_ADP18146__46__1, G_ADP19124__46__1

Subsystem: Alternate Carbon Metabolism